One subsystem of Model Exported from COBRA Toolbox (ashi198/GSMM_internship), a genome-scale metabolic model of an organism or community that the file does not name: 13 reactions and 8 genes.

- Glyceraldehyde 3-phosphate + H+ + Pyruvate -> CO2 + 1-deoxy-D-xylulose 5-phosphate in the cytoplasm. 1-deoxy-D-xylulose 5-phosphate synthase (EC 2.2.1.7), encoded by 1A01.fsa_assembly.RAST.CDS.1488.
- 1-deoxy-D-xylulose 5-phosphate + H+ + NADPH <-> 2-C-methyl-D-erythritol 4-phosphate + NADP+ in the cytoplasm. 1-deoxy-D-xylulose reductoisomerase, reversible, encoded by 1A01.fsa_assembly.RAST.CDS.1543.
- 2-C-methyl-D-erythritol 4-phosphate + CTP + H+ -> 4-(cytidine 5-diphospho)-2-C-methyl-D-erythritol + Diphosphate in the cytoplasm. 2-C-methyl-D-erythritol 4-phosphate cytidylyltransferase (EC 2.7.7.60), encoded by 1A01.fsa_assembly.RAST.CDS.1280.
- 4-(cytidine 5-diphospho)-2-C-methyl-D-erythritol + ATP -> 2-phospho-4-(cytidine 5-diphospho)-2-C-methyl-D-erythritol + ADP + H+ in the cytoplasm. 4-(cytidine 5-diphospho)-2-C-methyl-D-erythritol kinase (EC 2.7.1.148), encoded by 1A01.fsa_assembly.RAST.CDS.3559.
- 2-phospho-4-(cytidine 5-diphospho)-2-C-methyl-D-erythritol -> 2-C-methyl-D-erythritol 2,4-cyclodiphosphate + CMP in the cytoplasm. 2-C-methyl-D-erythritol 2,4-cyclodiphosphate synthase (EC 4.6.1.12), encoded by 1A01.fsa_assembly.RAST.CDS.1281.
- 2-C-methyl-D-erythritol 2,4-cyclodiphosphate + NADH -> 1-hydroxy-2-methyl-2-(E)-butenyl 4-diphosphate + H2O + NAD+ in the cytoplasm. 2C-methyl-D-erythritol 2,4 cyclodiphosphate dehydratase, no gene assigned.
- 1-hydroxy-2-methyl-2-(E)-butenyl 4-diphosphate + H+ + NADH -> Dimethylallyl diphosphate + H2O + NAD+ in the cytoplasm. 1-hydroxy-2-methyl-2-(E)-butenyl 4-diphosphate reductase (dmpp) (EC 1.17.1.2), encoded by 1A01.fsa_assembly.RAST.CDS.4838.
- 1-hydroxy-2-methyl-2-(E)-butenyl 4-diphosphate + H+ + NADPH -> H2O + Isopentenyl diphosphate + NADP+ in the cytoplasm. isopentenyl-diphosphateNAD(P)+ oxidoreductase, encoded by 1A01.fsa_assembly.RAST.CDS.4838.
- 2-trans,6-trans,10-trans-geranylgeranyl diphosphate(3-) + Isopentenyl diphosphate -> all-trans-Pentaprenyl diphosphate + Diphosphate in the cytoplasm. geranylgeranyltranstransferase (EC 2.5.1.81), encoded by 1A01.fsa_assembly.RAST.CDS.4998.
- Isopentenyl diphosphate + all-trans-Pentaprenyl diphosphate -> all-trans-Hexaprenyl diphosphate + Diphosphate in the cytoplasm. trans-pentaprenyltranstransferase (EC 2.5.1.-), encoded by 1A01.fsa_assembly.RAST.CDS.4998.
- all-trans-Hexaprenyl diphosphate + Isopentenyl diphosphate -> all-trans-Heptaprenyl diphosphate + Diphosphate in the cytoplasm. trans-hexaprenyltranstransferase (EC 2.5.1.-), encoded by 1A01.fsa_assembly.RAST.CDS.4998.
- 7 Isopentenyl diphosphate + trans,trans,cis-Geranylgeranyl diphosphate -> 7 Diphosphate + Undecaprenyl diphosphate in the cytoplasm. di-trans,poly-cis-Decaprenyl-diphosphate:isopentenyl-diphosphate, no gene assigned.
- 4-hydroxybenzoate + all-trans-Nonaprenyl diphosphate; solanesyl diphosphate <-> Nonaprenyl-4-hydroxybenzoate + Diphosphate in the cytoplasm. solanesyl-diphosphate:4-hydroxybenzoate nonaprenyltransferase, encoded by 1A01.fsa_assembly.RAST.CDS.3481.

Genes: 1A01.fsa_assembly.RAST.CDS.3559, 1A01.fsa_assembly.RAST.CDS.4838, 1A01.fsa_assembly.RAST.CDS.1543, 1A01.fsa_assembly.RAST.CDS.1488, 1A01.fsa_assembly.RAST.CDS.4998, 1A01.fsa_assembly.RAST.CDS.1281, 1A01.fsa_assembly.RAST.CDS.1280, 1A01.fsa_assembly.RAST.CDS.3481

Subsystem: Terpenoid backbone biosynthesis